AGORA 1.03 Succinivibrio dextrinosolvens H5: Vitamin B12 metabolism
Organism: Succinivibrio dextrinosolvens H5
11 reactions and 5 genes.

1. adenosylcobinamide-phosphate synthase, EC 6.3.1.10
   adenosyl-cobyric acid + 1-Aminopropan-2-ol + ATP -> Adenosyl cobinamide + ADP + proton + hydrogenphosphate  (cytosol)
   Genes: g.244674.CDS.2221

2. Adenosyl cobinamide kinase, EC 2.7.1.156
   Adenosyl cobinamide + ATP -> Adenosyl cobinamide phosphate + ADP + proton  (cytosol)
   Genes: g.244674.CDS.1334 or g.244674.CDS.158

3. Adenosyl cobinamide phosphate guanyltransferase, EC 2.7.7.62
   Adenosyl cobinamide phosphate + GTP + proton -> Adenosine-GDP-cobinamide + Diphosphate  (cytosol)
   Genes: unknown gene

4. Adenosylcobalamin 5-phosphate synthase, EC 2.7.8.26
   Adenosine-GDP-cobinamide + N1-(alpha-D-ribosyl)-5,6-dimethylbenzimidazole -> Adenosylcobalamin + GMP + proton  (cytosol)
   Genes: unknown gene

5. Adenosyl cobinamide kinase (GTP)
   Adenosyl cobinamide + GTP -> Adenosyl cobinamide phosphate + GDP + proton  (cytosol)
   Genes: g.244674.CDS.158 or g.244674.CDS.1334

6. Cobinamide adenyltransferase, EC 2.5.1.17
   ATP + Cobinamide + proton <-> Adenosyl cobinamide + triphosphate(5-)  (cytosol)
   Genes: unknown gene

7. adenosylcobinamide-phosphate synthase, EC 6.3.1.10
   adenosyl-cobyric acid + D-1-Aminopropan-2-ol O-phosphate + ATP -> Adenosyl cobinamide phosphate + ADP + proton + hydrogenphosphate  (cytosol)
   Genes: g.244674.CDS.2221

8. cobaltochelatase, EC 6.6.1.2
   ATP + Co2+ + Water + Hydrogenobyrinate a,c diamide -> ADP + Cob(II)yrinate a,c diamide + 3 proton + hydrogenphosphate  (cytosol)
   Genes: g.244674.CDS.1896

9. precorrin-8X methylmutase, EC 5.4.99.60
   cobalt-precorrin 8 <-> Cobyrinate  (cytosol)
   Genes: g.244674.CDS.121

10. precorrin-8X methylmutase, EC 5.4.99.61
   proton + Precorrin 8 -> Hydrogenobyrinate  (cytosol)
   Genes: g.244674.CDS.121

11. alpha-ribazole 5-phosphate phosphatase, EC 3.1.3.73
   N1-(5-Phospho-alpha-D-ribosyl)-5,6-dimethylbenzimidazole + Water -> hydrogenphosphate + N1-(alpha-D-ribosyl)-5,6-dimethylbenzimidazole  (cytosol)
   Genes: unknown gene

Genes: g.244674.CDS.2221, g.244674.CDS.1334, g.244674.CDS.158, g.244674.CDS.1896, g.244674.CDS.121